One subsystem of SRR9274739.asm1 (Gibbons-Lab/2021_microbiome_course_data), a genome-scale metabolic model of an organism or community that the file does not name: 3 reactions and 4 genes.
The model file names no subsystems; reactions are grouped by the subsystem or pathway that their identifiers have in BiGG, VMH, KEGG or MetaCyc, so a group may be only a fragment of its pathway.

reaction | equation | compartment | EC | gene rule | PMID
Dihydrofolate reductase (NAD+) | 7,8-Dihydrofolate + H+ + NADH => NAD+ + 5,6,7,8-Tetrahydrofolate | cytosol | 1.5.1.3 | k141_142_54 | -
Glycine cleavage complex | S Aminomethyldihydrolipoylprotein CH6NS2X + 5,6,7,8-Tetrahydrofolate => Dihydrolipolprotein H2S2X + 5,10-Methylenetetrahydrofolate + Ammonium | cytosol | 2.1.2.10 | k141_30_9 or (k141_30_9 and k141_42_29) | -
FGFT_1 | N1-(5-Phospho-D-ribosyl)glycinamide + H2O + 5,10-Methenyltetrahydrofolate => N2-Formyl-N1-(5-phospho-D-ribosyl)glycinamide + 2 H+ + 5,6,7,8-Tetrahydrofolate | cytosol | - | k141_163_25 | -

Genes: k141_142_54, k141_163_25, k141_30_9, k141_42_29

Subsystem: One carbon pool by folate